Metabolic pathways - Burkholderia thailandensis E254 (part 1 of 9)
KEGG pathway bthe01100
Organism: Burkholderia thailandensis E254 (Prokaryotes > Bacteria > Betaproteobacteria > Burkholderia)
The steps and any description are KEGG's general ones. This genome's genes are matched to them by orthology.
Class: Pathway map

Fatty acid biosynthesis, elongation (module M00083, complete in this genome):
1) Acetyl-[acyl-carrier protein] + Malonyl-[acyl-carrier protein] <=> Acetoacetyl-[acp]. Acetyl-[acyl-carrier protein] + Malonyl-[acyl-carrier protein] <=> Acetoacetyl-[acp] + CO2 + Acyl-carrier protein (R04355, EC 2.3.1.179). Catalysed by 3-oxoacyl-[acyl-carrier-protein] synthase II: fabF (BTN_3364).
2) Acetoacetyl-[acp] <=> (3R)-3-Hydroxybutanoyl-[acyl-carrier protein]. (3R)-3-Hydroxybutanoyl-[acyl-carrier protein] + NADP+ <=> Acetoacetyl-[acp] + NADPH + H+ (R04533, EC 1.1.1.100). Catalysed by 3-oxoacyl-[acyl-carrier protein] reductase: BTN_1886, BTN_2027, fabG (BTN_3366), BTN_3779, BTN_3947, BTN_5107.
3) (3R)-3-Hydroxybutanoyl-[acyl-carrier protein] <=> But-2-enoyl-[acyl-carrier protein]. (3R)-3-Hydroxybutanoyl-[acyl-carrier protein] <=> But-2-enoyl-[acyl-carrier protein] + H2O (R04428, EC 4.2.1.59). Catalysed by 3-hydroxyacyl-[acyl-carrier-protein] dehydratase: fabZ (BTN_3045).
4) But-2-enoyl-[acyl-carrier protein] <=> Butyryl-[acp]. Butyryl-[acp] + NAD+ <=> But-2-enoyl-[acyl-carrier protein] + NADH + H+ (R04429, EC 1.3.1.9). Catalysed by enoyl-[acyl-carrier protein] reductase I: fabI (BTN_3106), BTN_4109; enoyl-[acyl-carrier protein] reductase / trans-2-enoyl-CoA reductase (NAD+): BTN_2427. Alternatively: Butyryl-[acp] + NADP+ <=> But-2-enoyl-[acyl-carrier protein] + NADPH + H+ (R04430, EC 1.3.1.10). Catalysed by enoyl-[acyl-carrier protein] reductase I: fabI, BTN_4109.
5) Butyryl-[acp] + Malonyl-[acyl-carrier protein] <=> 3-Oxohexanoyl-[acp]. Butyryl-[acp] + Malonyl-[acyl-carrier protein] <=> 3-Oxohexanoyl-[acp] + CO2 + Acyl-carrier protein (R04952, EC 2.3.1.179). Catalysed by 3-oxoacyl-[acyl-carrier-protein] synthase II: fabF.
6) 3-Oxohexanoyl-[acp] <=> (3R)-3-Hydroxyhexanoyl-[acyl-carrier protein]. (3R)-3-Hydroxyhexanoyl-[acyl-carrier protein] + NADP+ <=> 3-Oxohexanoyl-[acp] + NADPH + H+ (R04953, EC 1.1.1.100). Catalysed by 3-oxoacyl-[acyl-carrier protein] reductase: BTN_1886, BTN_2027, fabG, BTN_3779, BTN_3947, BTN_5107.
7) (3R)-3-Hydroxyhexanoyl-[acyl-carrier protein] <=> trans-Hex-2-enoyl-[acp]. (3R)-3-Hydroxyhexanoyl-[acyl-carrier protein] <=> trans-Hex-2-enoyl-[acp] + H2O (R04954, EC 4.2.1.59). Catalysed by 3-hydroxyacyl-[acyl-carrier-protein] dehydratase: fabZ.
8) trans-Hex-2-enoyl-[acp] <=> Hexanoyl-[acp]. Hexanoyl-[acp] + NAD+ <=> trans-Hex-2-enoyl-[acp] + NADH + H+ (R04955, EC 1.3.1.9). Catalysed by enoyl-[acyl-carrier protein] reductase I: fabI, BTN_4109; enoyl-[acyl-carrier protein] reductase / trans-2-enoyl-CoA reductase (NAD+): BTN_2427. Alternatively: Hexanoyl-[acp] + NADP+ <=> trans-Hex-2-enoyl-[acp] + NADPH + H+ (R04956, EC 1.3.1.10). Catalysed by enoyl-[acyl-carrier protein] reductase I: fabI, BTN_4109.
9) Hexanoyl-[acp] + Malonyl-[acyl-carrier protein] <=> 3-Oxooctanoyl-[acp]. Hexanoyl-[acp] + Malonyl-[acyl-carrier protein] <=> 3-Oxooctanoyl-[acp] + CO2 + Acyl-carrier protein (R04957, EC 2.3.1.179). Catalysed by 3-oxoacyl-[acyl-carrier-protein] synthase II: fabF.
10) 3-Oxooctanoyl-[acp] <=> (3R)-3-Hydroxyoctanoyl-[acyl-carrier protein]. (3R)-3-Hydroxyoctanoyl-[acyl-carrier protein] + NADP+ <=> 3-Oxooctanoyl-[acp] + NADPH + H+ (R04536, EC 1.1.1.100). Catalysed by 3-oxoacyl-[acyl-carrier protein] reductase: BTN_1886, BTN_2027, fabG, BTN_3779, BTN_3947, BTN_5107.
11) (3R)-3-Hydroxyoctanoyl-[acyl-carrier protein] <=> trans-Oct-2-enoyl-[acp]. (3R)-3-Hydroxyoctanoyl-[acyl-carrier protein] <=> trans-Oct-2-enoyl-[acp] + H2O (R04537, EC 4.2.1.59). Catalysed by 3-hydroxyacyl-[acyl-carrier-protein] dehydratase: fabZ.
12) trans-Oct-2-enoyl-[acp] <=> Octanoyl-[acp]. Octanoyl-[acp] + NAD+ <=> trans-Oct-2-enoyl-[acp] + NADH + H+ (R04958, EC 1.3.1.9). Catalysed by enoyl-[acyl-carrier protein] reductase I: fabI, BTN_4109; enoyl-[acyl-carrier protein] reductase / trans-2-enoyl-CoA reductase (NAD+): BTN_2427. Alternatively: Octanoyl-[acp] + NADP+ <=> trans-Oct-2-enoyl-[acp] + NADPH + H+ (R04959, EC 1.3.1.10). Catalysed by enoyl-[acyl-carrier protein] reductase I: fabI, BTN_4109.
13) Octanoyl-[acp] + Malonyl-[acyl-carrier protein] <=> 3-Oxodecanoyl-[acp]. Octanoyl-[acp] + Malonyl-[acyl-carrier protein] <=> 3-Oxodecanoyl-[acp] + CO2 + Acyl-carrier protein (R04960, EC 2.3.1.179). Catalysed by 3-oxoacyl-[acyl-carrier-protein] synthase II: fabF.
14) 3-Oxodecanoyl-[acp] <=> (3R)-3-Hydroxydecanoyl-[acyl-carrier protein]. (3R)-3-Hydroxydecanoyl-[acyl-carrier protein] + NADP+ <=> 3-Oxodecanoyl-[acp] + NADPH (R04534, EC 1.1.1.100). Catalysed by 3-oxoacyl-[acyl-carrier protein] reductase: BTN_1886, BTN_2027, fabG, BTN_3779, BTN_3947, BTN_5107.
15) (3R)-3-Hydroxydecanoyl-[acyl-carrier protein] <=> trans-Dec-2-enoyl-[acp]. (3R)-3-Hydroxydecanoyl-[acyl-carrier protein] <=> trans-Dec-2-enoyl-[acp] + H2O (R04535, EC 4.2.1.59). Catalysed by 3-hydroxyacyl-[acyl-carrier-protein] dehydratase: fabZ.
16) trans-Dec-2-enoyl-[acp] <=> Decanoyl-[acp]. Decanoyl-[acp] + NAD+ <=> trans-Dec-2-enoyl-[acp] + NADH + H+ (R04961, EC 1.3.1.9). Catalysed by enoyl-[acyl-carrier protein] reductase I: fabI, BTN_4109; enoyl-[acyl-carrier protein] reductase / trans-2-enoyl-CoA reductase (NAD+): BTN_2427. Alternatively: Decanoyl-[acp] + NADP+ <=> trans-Dec-2-enoyl-[acp] + NADPH + H+ (R04962, EC 1.3.1.10). Catalysed by enoyl-[acyl-carrier protein] reductase I: fabI, BTN_4109.
17) Decanoyl-[acp] + Malonyl-[acyl-carrier protein] <=> 3-Oxododecanoyl-[acp]. Decanoyl-[acp] + Malonyl-[acyl-carrier protein] <=> 3-Oxododecanoyl-[acp] + CO2 + Acyl-carrier protein (R04963, EC 2.3.1.179). Catalysed by 3-oxoacyl-[acyl-carrier-protein] synthase II: fabF.
18) 3-Oxododecanoyl-[acp] <=> (3R)-3-Hydroxydodecanoyl-[acyl-carrier protein]. (3R)-3-Hydroxydodecanoyl-[acyl-carrier protein] + NADP+ <=> 3-Oxododecanoyl-[acp] + NADPH + H+ (R04964, EC 1.1.1.100). Catalysed by 3-oxoacyl-[acyl-carrier protein] reductase: BTN_1886, BTN_2027, fabG, BTN_3779, BTN_3947, BTN_5107.
19) (3R)-3-Hydroxydodecanoyl-[acyl-carrier protein] <=> trans-Dodec-2-enoyl-[acp]. (3R)-3-Hydroxydodecanoyl-[acyl-carrier protein] <=> trans-Dodec-2-enoyl-[acp] + H2O (R04965, EC 4.2.1.59). Catalysed by 3-hydroxyacyl-[acyl-carrier-protein] dehydratase: fabZ.
20) trans-Dodec-2-enoyl-[acp] <=> Dodecanoyl-[acyl-carrier protein]. Dodecanoyl-[acyl-carrier protein] + NAD+ <=> trans-Dodec-2-enoyl-[acp] + NADH + H+ (R04724, EC 1.3.1.9). Catalysed by enoyl-[acyl-carrier protein] reductase I: fabI, BTN_4109; enoyl-[acyl-carrier protein] reductase / trans-2-enoyl-CoA reductase (NAD+): BTN_2427. Alternatively: Dodecanoyl-[acyl-carrier protein] + NADP+ <=> trans-Dodec-2-enoyl-[acp] + NADPH + H+ (R04725, EC 1.3.1.10). Catalysed by enoyl-[acyl-carrier protein] reductase I: fabI, BTN_4109.
21) Dodecanoyl-[acyl-carrier protein] + Malonyl-[acyl-carrier protein] <=> 3-Oxotetradecanoyl-[acp]. Dodecanoyl-[acyl-carrier protein] + Malonyl-[acyl-carrier protein] <=> 3-Oxotetradecanoyl-[acp] + CO2 + Acyl-carrier protein (R04726, EC 2.3.1.179). Catalysed by 3-oxoacyl-[acyl-carrier-protein] synthase II: fabF.
22) 3-Oxotetradecanoyl-[acp] <=> (3R)-3-Hydroxytetradecanoyl-[acyl-carrier protein]. (3R)-3-Hydroxytetradecanoyl-[acyl-carrier protein] + NADP+ <=> 3-Oxotetradecanoyl-[acp] + NADPH + H+ (R04566, EC 1.1.1.100). Catalysed by 3-oxoacyl-[acyl-carrier protein] reductase: BTN_1886, BTN_2027, fabG, BTN_3779, BTN_3947, BTN_5107.
23) (3R)-3-Hydroxytetradecanoyl-[acyl-carrier protein] <=> trans-Tetradec-2-enoyl-[acp]. (3R)-3-Hydroxytetradecanoyl-[acyl-carrier protein] <=> trans-Tetradec-2-enoyl-[acp] + H2O (R04568, EC 4.2.1.59). Catalysed by 3-hydroxyacyl-[acyl-carrier-protein] dehydratase: fabZ.
24) trans-Tetradec-2-enoyl-[acp] <=> Tetradecanoyl-[acp]. Tetradecanoyl-[acp] + NAD+ <=> trans-Tetradec-2-enoyl-[acp] + NADH + H+ (R04966, EC 1.3.1.9). Catalysed by enoyl-[acyl-carrier protein] reductase I: fabI, BTN_4109; enoyl-[acyl-carrier protein] reductase / trans-2-enoyl-CoA reductase (NAD+): BTN_2427. Alternatively: Tetradecanoyl-[acp] + NADP+ <=> trans-Tetradec-2-enoyl-[acp] + NADPH + H+ (R04967, EC 1.3.1.10). Catalysed by enoyl-[acyl-carrier protein] reductase I: fabI, BTN_4109.
25) Tetradecanoyl-[acp] + Malonyl-[acyl-carrier protein] <=> 3-Oxohexadecanoyl-[acp]. Tetradecanoyl-[acp] + Malonyl-[acyl-carrier protein] <=> 3-Oxohexadecanoyl-[acp] + CO2 + Acyl-carrier protein (R04968, EC 2.3.1.179). Catalysed by 3-oxoacyl-[acyl-carrier-protein] synthase II: fabF.
26) 3-Oxohexadecanoyl-[acp] <=> (3R)-3-Hydroxypalmitoyl-[acyl-carrier protein]. (3R)-3-Hydroxypalmitoyl-[acyl-carrier protein] + NADP+ <=> 3-Oxohexadecanoyl-[acp] + NADPH + H+ (R04543, EC 1.1.1.100). Catalysed by 3-oxoacyl-[acyl-carrier protein] reductase: BTN_1886, BTN_2027, fabG, BTN_3779, BTN_3947, BTN_5107.
27) (3R)-3-Hydroxypalmitoyl-[acyl-carrier protein] <=> trans-Hexadec-2-enoyl-[acp]. (3R)-3-Hydroxypalmitoyl-[acyl-carrier protein] <=> trans-Hexadec-2-enoyl-[acp] + H2O (R04544, EC 4.2.1.59). Catalysed by 3-hydroxyacyl-[acyl-carrier-protein] dehydratase: fabZ.
28) trans-Hexadec-2-enoyl-[acp] <=> Hexadecanoyl-[acp]. Hexadecanoyl-[acp] + NAD+ <=> trans-Hexadec-2-enoyl-[acp] + NADH + H+ (R04969, EC 1.3.1.9). Catalysed by enoyl-[acyl-carrier protein] reductase I: fabI, BTN_4109; enoyl-[acyl-carrier protein] reductase / trans-2-enoyl-CoA reductase (NAD+): BTN_2427. Alternatively: Hexadecanoyl-[acp] + NADP+ <=> trans-Hexadec-2-enoyl-[acp] + NADPH + H+ (R04970, EC 1.3.1.10). Catalysed by enoyl-[acyl-carrier protein] reductase I: fabI, BTN_4109.

beta-Oxidation (module M00087, complete in this genome):
1) Palmitoyl-CoA <=> trans-Hexadec-2-enoyl-CoA. Palmitoyl-CoA + FAD <=> trans-Hexadec-2-enoyl-CoA + FADH2 (R01279, EC 1.3.8.7, 1.3.8.8). Catalysed by acyl-CoA dehydrogenase: BTN_1544, BTN_2095, BTN_2725, BTN_5080, BTN_5094, BTN_5301; long-chain-acyl-CoA dehydrogenase: acadl (BTN_1084).
2) trans-Hexadec-2-enoyl-CoA <=> (S)-3-Hydroxyhexadecanoyl-CoA. (S)-3-Hydroxyhexadecanoyl-CoA <=> trans-Hexadec-2-enoyl-CoA + H2O (R04738, EC 4.2.1.17). Catalysed by enoyl-CoA hydratase: BTN_598; 3-hydroxyacyl-CoA dehydrogenase / enoyl-CoA hydratase / 3-hydroxybutyryl-CoA epimerase: BTN_1086.
3) (S)-3-Hydroxyhexadecanoyl-CoA <=> 3-Oxopalmitoyl-CoA. (S)-3-Hydroxyhexadecanoyl-CoA + NAD+ <=> 3-Oxopalmitoyl-CoA + NADH + H+ (R04737, EC 1.1.1.35). Catalysed by 3-hydroxyacyl-CoA dehydrogenase / enoyl-CoA hydratase / 3-hydroxybutyryl-CoA epimerase: BTN_1086; 3-hydroxyacyl-CoA dehydrogenase: BTN_1405, BTN_1578, BTN_2945.
4) 3-Oxopalmitoyl-CoA <=> Tetradecanoyl-CoA + Acetyl-CoA. Tetradecanoyl-CoA + Acetyl-CoA <=> CoA + 3-Oxopalmitoyl-CoA (R03991, EC 2.3.1.16). Catalysed by acetyl-CoA acyltransferase: BTN_2943, BTN_1579.
5) Tetradecanoyl-CoA <=> trans-Tetradec-2-enoyl-CoA. Tetradecanoyl-CoA + FAD <=> trans-Tetradec-2-enoyl-CoA + FADH2 (R03990, EC 1.3.8.7, 1.3.8.8). Catalysed by acyl-CoA dehydrogenase: BTN_1544, BTN_2095, BTN_2725, BTN_5080, BTN_5094, BTN_5301; long-chain-acyl-CoA dehydrogenase: acadl.
6) trans-Tetradec-2-enoyl-CoA <=> (S)-3-Hydroxytetradecanoyl-CoA. (S)-3-Hydroxytetradecanoyl-CoA <=> trans-Tetradec-2-enoyl-CoA + H2O (R04740, EC 4.2.1.17). Catalysed by enoyl-CoA hydratase: BTN_598; 3-hydroxyacyl-CoA dehydrogenase / enoyl-CoA hydratase / 3-hydroxybutyryl-CoA epimerase: BTN_1086.
7) (S)-3-Hydroxytetradecanoyl-CoA <=> 3-Oxotetradecanoyl-CoA. (S)-3-Hydroxytetradecanoyl-CoA + NAD+ <=> 3-Oxotetradecanoyl-CoA + NADH (R04739, EC 1.1.1.35). Catalysed by 3-hydroxyacyl-CoA dehydrogenase / enoyl-CoA hydratase / 3-hydroxybutyryl-CoA epimerase: BTN_1086; 3-hydroxyacyl-CoA dehydrogenase: BTN_1405, BTN_1578, BTN_2945.
8) 3-Oxotetradecanoyl-CoA <=> Lauroyl-CoA + Acetyl-CoA. Lauroyl-CoA + Acetyl-CoA <=> CoA + 3-Oxotetradecanoyl-CoA (R03858, EC 2.3.1.16). Catalysed by acetyl-CoA acyltransferase: BTN_2943, BTN_1579.
9) Lauroyl-CoA <=> 2-trans-Dodecenoyl-CoA. Lauroyl-CoA + FAD <=> 2-trans-Dodecenoyl-CoA + FADH2 (R03857, EC 1.3.8.7, 1.3.8.8). Catalysed by acyl-CoA dehydrogenase: BTN_1544, BTN_2095, BTN_2725, BTN_5080, BTN_5094, BTN_5301; long-chain-acyl-CoA dehydrogenase: acadl.
10) 2-trans-Dodecenoyl-CoA <=> (S)-3-Hydroxydodecanoyl-CoA. (S)-3-Hydroxydodecanoyl-CoA <=> 2-trans-Dodecenoyl-CoA + H2O (R04170, EC 4.2.1.17). Catalysed by enoyl-CoA hydratase: BTN_598; 3-hydroxyacyl-CoA dehydrogenase / enoyl-CoA hydratase / 3-hydroxybutyryl-CoA epimerase: BTN_1086.
11) (S)-3-Hydroxydodecanoyl-CoA <=> 3-Oxododecanoyl-CoA. (S)-3-Hydroxydodecanoyl-CoA + NAD+ <=> 3-Oxododecanoyl-CoA + NADH + H+ (R04741, EC 1.1.1.35). Catalysed by 3-hydroxyacyl-CoA dehydrogenase / enoyl-CoA hydratase / 3-hydroxybutyryl-CoA epimerase: BTN_1086; 3-hydroxyacyl-CoA dehydrogenase: BTN_1405, BTN_1578, BTN_2945.
12) 3-Oxododecanoyl-CoA <=> Decanoyl-CoA + Acetyl-CoA. Decanoyl-CoA + Acetyl-CoA <=> CoA + 3-Oxododecanoyl-CoA (R04742, EC 2.3.1.16). Catalysed by acetyl-CoA acyltransferase: BTN_2943, BTN_1579.
13) Decanoyl-CoA <=> trans-Dec-2-enoyl-CoA. Decanoyl-CoA + FAD <=> trans-Dec-2-enoyl-CoA + FADH2 (R04754, EC 1.3.8.7, 1.3.8.8). Catalysed by acyl-CoA dehydrogenase: BTN_1544, BTN_2095, BTN_2725, BTN_5080, BTN_5094, BTN_5301; long-chain-acyl-CoA dehydrogenase: acadl.
14) trans-Dec-2-enoyl-CoA <=> (S)-Hydroxydecanoyl-CoA. (S)-Hydroxydecanoyl-CoA <=> trans-Dec-2-enoyl-CoA + H2O (R04744, EC 4.2.1.17). Catalysed by enoyl-CoA hydratase: BTN_598; 3-hydroxyacyl-CoA dehydrogenase / enoyl-CoA hydratase / 3-hydroxybutyryl-CoA epimerase: BTN_1086.
15) (S)-Hydroxydecanoyl-CoA <=> 3-Oxodecanoyl-CoA. (S)-Hydroxydecanoyl-CoA + NAD+ <=> 3-Oxodecanoyl-CoA + NADH + H+ (R04743, EC 1.1.1.35). Catalysed by 3-hydroxyacyl-CoA dehydrogenase: BTN_1405, BTN_1578, BTN_2945.
16) 3-Oxodecanoyl-CoA <=> Octanoyl-CoA + Acetyl-CoA. Octanoyl-CoA + Acetyl-CoA <=> CoA + 3-Oxodecanoyl-CoA (R03778, EC 2.3.1.16). Catalysed by acetyl-CoA acyltransferase: BTN_2943, BTN_1579.
17) Octanoyl-CoA <=> trans-Oct-2-enoyl-CoA. Octanoyl-CoA + FAD <=> trans-Oct-2-enoyl-CoA + FADH2 (R03777, EC 1.3.8.7, 1.3.8.8). Catalysed by acyl-CoA dehydrogenase: BTN_1544, BTN_2095, BTN_2725, BTN_5080, BTN_5094, BTN_5301; long-chain-acyl-CoA dehydrogenase: acadl.
18) trans-Oct-2-enoyl-CoA <=> (S)-3-Hydroxyoctanoyl-CoA. (S)-3-Hydroxyoctanoyl-CoA <=> trans-Oct-2-enoyl-CoA + H2O (R04746, EC 4.2.1.17). Catalysed by enoyl-CoA hydratase: BTN_598; 3-hydroxyacyl-CoA dehydrogenase / enoyl-CoA hydratase / 3-hydroxybutyryl-CoA epimerase: BTN_1086.
19) (S)-3-Hydroxyoctanoyl-CoA <=> 3-Oxooctanoyl-CoA. (S)-3-Hydroxyoctanoyl-CoA + NAD+ <=> 3-Oxooctanoyl-CoA + NADH + H+ (R04745, EC 1.1.1.35). Catalysed by 3-hydroxyacyl-CoA dehydrogenase / enoyl-CoA hydratase / 3-hydroxybutyryl-CoA epimerase: BTN_1086; 3-hydroxyacyl-CoA dehydrogenase: BTN_1405, BTN_1578, BTN_2945.
20) 3-Oxooctanoyl-CoA <=> Hexanoyl-CoA + Acetyl-CoA. Hexanoyl-CoA + Acetyl-CoA <=> CoA + 3-Oxooctanoyl-CoA (R04747, EC 2.3.1.16). Catalysed by acetyl-CoA acyltransferase: BTN_2943, BTN_1579.
21) Hexanoyl-CoA <=> trans-Hex-2-enoyl-CoA. Hexanoyl-CoA + FAD <=> trans-Hex-2-enoyl-CoA + FADH2 (R04751, EC 1.3.8.7, 1.3.8.8). Catalysed by acyl-CoA dehydrogenase: BTN_1544, BTN_2095, BTN_2725, BTN_5080, BTN_5094, BTN_5301; long-chain-acyl-CoA dehydrogenase: acadl.
22) trans-Hex-2-enoyl-CoA <=> (S)-Hydroxyhexanoyl-CoA. (S)-Hydroxyhexanoyl-CoA <=> trans-Hex-2-enoyl-CoA + H2O (R04749, EC 4.2.1.17). Catalysed by enoyl-CoA hydratase: BTN_598; 3-hydroxyacyl-CoA dehydrogenase / enoyl-CoA hydratase / 3-hydroxybutyryl-CoA epimerase: BTN_1086.
23) (S)-Hydroxyhexanoyl-CoA <=> 3-Oxohexanoyl-CoA. (S)-Hydroxyhexanoyl-CoA + NAD+ <=> 3-Oxohexanoyl-CoA + NADH + H+ (R04748, EC 1.1.1.35). Catalysed by 3-hydroxyacyl-CoA dehydrogenase / enoyl-CoA hydratase / 3-hydroxybutyryl-CoA epimerase: BTN_1086; 3-hydroxyacyl-CoA dehydrogenase: BTN_1405, BTN_1578, BTN_2945.
24) 3-Oxohexanoyl-CoA <=> Butanoyl-CoA + Acetyl-CoA. Acetyl-CoA + Butanoyl-CoA <=> CoA + 3-Oxohexanoyl-CoA (R01177, EC 2.3.1.16, 2.3.1.9). Catalysed by acetyl-CoA C-acetyltransferase: BTN_1085, BTN_1357, BTN_2830, BTN_2835, BTN_2943; acetyl-CoA acyltransferase: BTN_2943, BTN_1579.
25) Butanoyl-CoA <=> Crotonoyl-CoA. Butanoyl-CoA + FAD <=> FADH2 + Crotonoyl-CoA (R01175, EC 1.3.8.7). Catalysed by acyl-CoA dehydrogenase: BTN_1544, BTN_2095, BTN_2725, BTN_5080, BTN_5094, BTN_5301.
26) Crotonoyl-CoA <=> (S)-3-Hydroxybutanoyl-CoA. (S)-3-Hydroxybutanoyl-CoA <=> Crotonoyl-CoA + H2O (R03026, EC 4.2.1.17). Catalysed by enoyl-CoA hydratase: BTN_598; 3-hydroxyacyl-CoA dehydrogenase / enoyl-CoA hydratase / 3-hydroxybutyryl-CoA epimerase: BTN_1086.
27) (S)-3-Hydroxybutanoyl-CoA <=> Acetoacetyl-CoA. (S)-3-Hydroxybutanoyl-CoA + NAD+ <=> Acetoacetyl-CoA + NADH + H+ (R01975, EC 1.1.1.35). Catalysed by 3-hydroxyacyl-CoA dehydrogenase / enoyl-CoA hydratase / 3-hydroxybutyryl-CoA epimerase: BTN_1086; 3-hydroxyacyl-CoA dehydrogenase: BTN_1405, BTN_1578, BTN_2945.
28) Acetoacetyl-CoA <=> Acetyl-CoA. 2 Acetyl-CoA <=> CoA + Acetoacetyl-CoA (R00238, EC 2.3.1.16, 2.3.1.9). Catalysed by acetyl-CoA C-acetyltransferase: BTN_1085, BTN_1357, BTN_2830, BTN_2835, BTN_2943; acetyl-CoA acyltransferase: BTN_2943, BTN_1579.

Tetrahydrofolate biosynthesis, GTP => THF (module M00126, complete in this genome):
1) GTP <=> Formamidopyrimidine nucleoside triphosphate. GTP + H2O <=> Formamidopyrimidine nucleoside triphosphate (R00428, EC 3.5.4.16). Catalysed by GTP cyclohydrolase IA: folE (BTN_4826); GTP cyclohydrolase IB: folE2 (BTN_5396).
2) Formamidopyrimidine nucleoside triphosphate <=> 2,5-Diaminopyrimidine nucleoside triphosphate. Formamidopyrimidine nucleoside triphosphate + H2O <=> 2,5-Diaminopyrimidine nucleoside triphosphate + Formate (R05046, EC 3.5.4.16). Catalysed by GTP cyclohydrolase IA: folE; GTP cyclohydrolase IB: folE2.
3) 2,5-Diaminopyrimidine nucleoside triphosphate <=> 2,5-Diamino-6-(5'-triphosphoryl-3',4'-trihydroxy-2'-oxopentyl)-amino-4-oxopyrimidine (R05048, EC 3.5.4.16). Catalysed by GTP cyclohydrolase IA: folE; GTP cyclohydrolase IB: folE2.
4) 2,5-Diamino-6-(5'-triphosphoryl-3',4'-trihydroxy-2'-oxopentyl)-amino-4-oxopyrimidine <=> 7,8-Dihydroneopterin 3'-triphosphate. 7,8-Dihydroneopterin 3'-triphosphate + H2O <=> 2,5-Diamino-6-(5'-triphosphoryl-3',4'-trihydroxy-2'-oxopentyl)-amino-4-oxopyrimidine (R04639, EC 3.5.4.16). Catalysed by GTP cyclohydrolase IA: folE; GTP cyclohydrolase IB: folE2.
5) 7,8-Dihydroneopterin 3'-triphosphate <=> Dihydroneopterin phosphate. 7,8-Dihydroneopterin 3'-triphosphate + H2O <=> Dihydroneopterin phosphate + Diphosphate (R04638, EC 3.6.1.67). Catalysed by dihydroneopterin triphosphate diphosphatase: BTN_1574.
6) Dihydroneopterin phosphate <=> 7,8-Dihydroneopterin. Reaction R04621. No gene is listed for this step.
  Alternative to steps 5-6: 7,8-Dihydroneopterin 3'-triphosphate <=> 7,8-Dihydroneopterin. 7,8-Dihydroneopterin 3'-triphosphate + 3 H2O <=> 7,8-Dihydroneopterin + 3 Orthophosphate (R04620, EC 3.1.3.1). Catalysed by alkaline phosphatase: BTN_1345, BTN_1346.
7) 7,8-Dihydroneopterin <=> 6-(Hydroxymethyl)-7,8-dihydropterin. 7,8-Dihydroneopterin <=> Glycolaldehyde + 6-(Hydroxymethyl)-7,8-dihydropterin (R03504, EC 4.1.2.25). Catalysed by 7,8-dihydroneopterin aldolase/epimerase/oxygenase: BTN_1307, BTN_3867.
8) 6-(Hydroxymethyl)-7,8-dihydropterin <=> 6-Hydroxymethyl-7,8-dihydropterin diphosphate. ATP + 6-(Hydroxymethyl)-7,8-dihydropterin <=> AMP + 6-Hydroxymethyl-7,8-dihydropterin diphosphate (R03503, EC 2.7.6.3). Catalysed by 2-amino-4-hydroxy-6-hydroxymethyldihydropteridine diphosphokinase: folK (BTN_383).
9) From the product of step 7: 6-(Hydroxymethyl)-7,8-dihydropterin <=> Dihydropteroate. 6-(Hydroxymethyl)-7,8-dihydropterin + 4-Aminobenzoate <=> Dihydropteroate + H2O (R03066, EC 2.5.1.15). Catalysed by dihydropteroate synthase: folP (BTN_2234).
10) From the product of step 8: 6-Hydroxymethyl-7,8-dihydropterin diphosphate <=> Dihydropteroate. 6-Hydroxymethyl-7,8-dihydropterin diphosphate + 4-Aminobenzoate <=> Diphosphate + Dihydropteroate (R03067, EC 2.5.1.15). Catalysed by dihydropteroate synthase: folP.
11) Dihydropteroate <=> Dihydrofolate. ATP + Dihydropteroate + L-Glutamate <=> ADP + Orthophosphate + Dihydrofolate (R02237, EC 6.3.2.12, 6.3.2.17). Catalysed by dihydrofolate synthase / folylpolyglutamate synthase: folC (BTN_5462).
12) Dihydrofolate <=> Tetrahydrofolate. Tetrahydrofolate + NAD+ <=> Dihydrofolate + NADH + H+ (R00936, EC 1.5.1.3). Catalysed by dihydrofolate reductase: BTN_40. Alternatively: Tetrahydrofolate + NADP+ <=> Dihydrofolate + NADPH + H+ (R00939, EC 1.5.1.3). Catalysed by dihydrofolate reductase: BTN_40.

Citrate cycle (TCA cycle, Krebs cycle) (module M00009, complete in this genome):
1) Acetyl-CoA + Oxaloacetate <=> Citrate. Citrate + CoA <=> Acetyl-CoA + H2O + Oxaloacetate (R00351, EC 2.3.3.1, 2.3.3.5). Catalysed by citrate synthase: BTN_1760, gltA (BTN_5444); 2-methylcitrate synthase: BTN_4598.
2) Citrate <=> Isocitrate. Citrate <=> cis-Aconitate + H2O (R01325, EC 4.2.1.3). Catalysed by aconitate hydratase A / 2-methylisocitrate dehydratase: acnA (BTN_5433). Then: Isocitrate <=> cis-Aconitate + H2O (R01900, EC 4.2.1.3). Catalysed by aconitate hydratase A / 2-methylisocitrate dehydratase: acnA. Alternatively: Citrate <=> Isocitrate (R01324, EC 4.2.1.3). Catalysed by aconitate hydratase A / 2-methylisocitrate dehydratase: acnA.
3) Isocitrate <=> 2-Oxoglutarate. Isocitrate + NADP+ <=> Oxalosuccinate + NADPH + H+ (R01899, EC 1.1.1.42). Catalysed by isocitrate dehydrogenase: icd (BTN_1767). Then: Oxalosuccinate <=> 2-Oxoglutarate + CO2 (R00268, EC 1.1.1.42). Catalysed by isocitrate dehydrogenase: icd. Alternatively: Isocitrate + NADP+ <=> 2-Oxoglutarate + CO2 + NADPH + H+ (R00267, EC 1.1.1.42). Catalysed by isocitrate dehydrogenase: icd.
4) 2-Oxoglutarate + Enzyme N6-(lipoyl)lysine => [Dihydrolipoyllysine-residue succinyltransferase] S-succinyldihydrolipoyllysine. 2-Oxoglutarate + Thiamin diphosphate <=> 3-Carboxy-1-hydroxypropyl-ThPP + CO2 (R00621, EC 1.2.4.2). Catalysed by 2-oxoglutarate dehydrogenase E1 component: sucA (BTN_2537). Then: 3-Carboxy-1-hydroxypropyl-ThPP + Enzyme N6-(lipoyl)lysine <=> [Dihydrolipoyllysine-residue succinyltransferase] S-succinyldihydrolipoyllysine + Thiamin diphosphate (R03316, EC 1.2.4.2). Catalysed by 2-oxoglutarate dehydrogenase E1 component: sucA. Alternatively: 2-Oxoglutarate + Enzyme N6-(lipoyl)lysine <=> [Dihydrolipoyllysine-residue succinyltransferase] S-succinyldihydrolipoyllysine + CO2 (R01700, EC 1.2.4.2). Catalysed by 2-oxoglutarate dehydrogenase E1 component: sucA.
5) [Dihydrolipoyllysine-residue succinyltransferase] S-succinyldihydrolipoyllysine => Succinyl-CoA + Enzyme N6-(dihydrolipoyl)lysine. Succinyl-CoA + Enzyme N6-(dihydrolipoyl)lysine <=> CoA + [Dihydrolipoyllysine-residue succinyltransferase] S-succinyldihydrolipoyllysine (R02570, EC 2.3.1.61). Catalysed by 2-oxoglutarate dehydrogenase E2 component (dihydrolipoamide succinyltransferase): sucB (BTN_2538).
6) Enzyme N6-(dihydrolipoyl)lysine <=> Enzyme N6-(lipoyl)lysine. Enzyme N6-(dihydrolipoyl)lysine + NAD+ <=> Enzyme N6-(lipoyl)lysine + NADH + H+ (R07618, EC 1.8.1.4). Catalysed by dihydrolipoyl dehydrogenase: lpdA (BTN_2539), lpdA (BTN_3198), lpdA (BTN_4711).
7) Succinyl-CoA <=> Succinate. ATP + Succinate + CoA <=> ADP + Orthophosphate + Succinyl-CoA (R00405, EC 6.2.1.5). Catalysed by succinyl-CoA synthetase alpha subunit: sucD (BTN_1655); succinyl-CoA synthetase beta subunit: sucC (BTN_1654). Alternatively: Succinyl-CoA + Acetate <=> Acetyl-CoA + Succinate (R10343, EC 2.8.3.18). Catalysed by succinyl-CoA:acetate CoA-transferase: BTN_4310.
8) Succinate <=> Fumarate. Quinone + Succinate <=> Hydroquinone + Fumarate (R02164, EC 1.3.5.1). Catalysed by succinate dehydrogenase flavoprotein subunit: sdhA (BTN_5441); succinate dehydrogenase iron-sulfur subunit: BTN_5147, BTN_5442; succinate dehydrogenase cytochrome b subunit: sdhC (BTN_5439); succinate dehydrogenase membrane anchor subunit: sdhD (BTN_5440).
9) Fumarate <=> (S)-Malate. (S)-Malate <=> Fumarate + H2O (R01082, EC 4.2.1.2). Catalysed by fumarate hydratase, class I: BTN_4423; fumarate hydratase, class II: fumC (BTN_31).
10) (S)-Malate <=> Oxaloacetate. (S)-Malate + NAD+ <=> Oxaloacetate + NADH + H+ (R00342, EC 1.1.1.37). Catalysed by malate dehydrogenase: mdh (BTN_4028), mdh (BTN_5437).

De novo purine biosynthesis, PRPP + glutamine => IMP (module M00048, complete in this genome):
1) 5-Phospho-alpha-D-ribose 1-diphosphate + L-Glutamine <=> 5-Phosphoribosylamine. 5-Phosphoribosylamine + Diphosphate + L-Glutamate <=> L-Glutamine + 5-Phospho-alpha-D-ribose 1-diphosphate + H2O (R01072, EC 2.4.2.14). Catalysed by amidophosphoribosyltransferase: purF (BTN_5465).
2) 5-Phosphoribosylamine <=> 5'-Phosphoribosylglycinamide. ATP + 5-Phosphoribosylamine + Glycine <=> ADP + Orthophosphate + 5'-Phosphoribosylglycinamide (R04144, EC 6.3.4.13). Catalysed by phosphoribosylamine---glycine ligase: purD (BTN_2024).
3) 5'-Phosphoribosylglycinamide <=> 5'-Phosphoribosyl-N-formylglycinamide. 10-Formyltetrahydrofolate + 5'-Phosphoribosylglycinamide <=> Tetrahydrofolate + 5'-Phosphoribosyl-N-formylglycinamide (R04325, EC 2.1.2.2). Catalysed by phosphoribosylglycinamide formyltransferase 1: purN (BTN_1780). Alternatively: Formate + ATP + 5'-Phosphoribosylglycinamide <=> ADP + Orthophosphate + 5'-Phosphoribosyl-N-formylglycinamide (R06974, EC 6.3.1.21). Catalysed by phosphoribosylglycinamide formyltransferase 2: purT (BTN_1988).
4) 5'-Phosphoribosyl-N-formylglycinamide <=> 2-(Formamido)-N1-(5'-phosphoribosyl)acetamidine. ATP + 5'-Phosphoribosyl-N-formylglycinamide + L-Glutamine + H2O <=> ADP + Orthophosphate + 2-(Formamido)-N1-(5'-phosphoribosyl)acetamidine + L-Glutamate (R04463, EC 6.3.5.3). Catalysed by phosphoribosylformylglycinamidine synthase: purL (BTN_2952).
5) 2-(Formamido)-N1-(5'-phosphoribosyl)acetamidine <=> Aminoimidazole ribotide. ATP + 2-(Formamido)-N1-(5'-phosphoribosyl)acetamidine <=> ADP + Orthophosphate + Aminoimidazole ribotide (R04208, EC 6.3.3.1). Catalysed by phosphoribosylformylglycinamidine cyclo-ligase: purM (BTN_379).
6) Aminoimidazole ribotide <=> 5-Carboxyamino-1-(5-phospho-D-ribosyl)imidazole. ATP + Aminoimidazole ribotide + HCO3- <=> ADP + Orthophosphate + 5-Carboxyamino-1-(5-phospho-D-ribosyl)imidazole (R07404, EC 6.3.4.18). Catalysed by 5-(carboxyamino)imidazole ribonucleotide synthase: purK (BTN_1676).
7) 5-Carboxyamino-1-(5-phospho-D-ribosyl)imidazole <=> 1-(5-Phospho-D-ribosyl)-5-amino-4-imidazolecarboxylate (R07405, EC 5.4.99.18). Catalysed by 5-(carboxyamino)imidazole ribonucleotide mutase: purE (BTN_1675).
8) 1-(5-Phospho-D-ribosyl)-5-amino-4-imidazolecarboxylate <=> 1-(5'-Phosphoribosyl)-5-amino-4-(N-succinocarboxamide)-imidazole. ATP + 1-(5-Phospho-D-ribosyl)-5-amino-4-imidazolecarboxylate + L-Aspartate <=> ADP + Orthophosphate + 1-(5'-Phosphoribosyl)-5-amino-4-(N-succinocarboxamide)-imidazole (R04591, EC 6.3.2.6). Catalysed by phosphoribosylaminoimidazole-succinocarboxamide synthase: purC (BTN_1674).
9) 1-(5'-Phosphoribosyl)-5-amino-4-(N-succinocarboxamide)-imidazole <=> 1-(5'-Phosphoribosyl)-5-amino-4-imidazolecarboxamide. 1-(5'-Phosphoribosyl)-5-amino-4-(N-succinocarboxamide)-imidazole <=> Fumarate + 1-(5'-Phosphoribosyl)-5-amino-4-imidazolecarboxamide (R04559, EC 4.3.2.2). Catalysed by adenylosuccinate lyase: purB (BTN_474).
10) 1-(5'-Phosphoribosyl)-5-amino-4-imidazolecarboxamide <=> 1-(5'-Phosphoribosyl)-5-formamido-4-imidazolecarboxamide. 10-Formyltetrahydrofolate + 1-(5'-Phosphoribosyl)-5-amino-4-imidazolecarboxamide <=> Tetrahydrofolate + 1-(5'-Phosphoribosyl)-5-formamido-4-imidazolecarboxamide (R04560, EC 2.1.2.3). Catalysed by phosphoribosylaminoimidazolecarboxamide formyltransferase / IMP cyclohydrolase: purH (BTN_445).
11) 1-(5'-Phosphoribosyl)-5-formamido-4-imidazolecarboxamide <=> IMP. IMP + H2O <=> 1-(5'-Phosphoribosyl)-5-formamido-4-imidazolecarboxamide (R01127, EC 3.5.4.10). Catalysed by phosphoribosylaminoimidazolecarboxamide formyltransferase / IMP cyclohydrolase: purH.

Pentose phosphate pathway (Pentose phosphate cycle) (module M00004, complete in this genome):
1) beta-D-Glucose 6-phosphate <=> D-Glucono-1,5-lactone 6-phosphate. beta-D-Glucose 6-phosphate + NADP+ <=> D-Glucono-1,5-lactone 6-phosphate + NADPH + H+ (R02736, EC 1.1.1.363, 1.1.1.49). Catalysed by glucose-6-phosphate 1-dehydrogenase: zwf (BTN_164). Alternatively: beta-D-Glucose 6-phosphate + NAD+ <=> D-Glucono-1,5-lactone 6-phosphate + NADH + H+ (R10907, EC 1.1.1.363). Catalysed by glucose-6-phosphate 1-dehydrogenase: zwf.
2) D-Glucono-1,5-lactone 6-phosphate <=> 6-Phospho-D-gluconate. D-Glucono-1,5-lactone 6-phosphate + H2O <=> 6-Phospho-D-gluconate (R02035, EC 3.1.1.31). Catalysed by 6-phosphogluconolactonase: BTN_166; 6-phosphogluconolactonase: BTN_1984.
3) 6-Phospho-D-gluconate <=> D-Ribulose 5-phosphate. 6-Phospho-D-gluconate + NADP+ <=> D-Ribulose 5-phosphate + CO2 + NADPH + H+ (R01528, EC 1.1.1.44). Catalysed by 6-phosphogluconate dehydrogenase: gnd (BTN_5410). Alternatively: 6-Phospho-D-gluconate + NAD+ <=> D-Ribulose 5-phosphate + CO2 + NADH + H+ (R10221, EC 1.1.1.343). Catalysed by 6-phosphogluconate dehydrogenase: gnd.
4) D-Ribulose 5-phosphate <=> D-Xylulose 5-phosphate (R01529, EC 5.1.3.1). Catalysed by ribulose-phosphate 3-epimerase: rpe (BTN_607).
5) From the product of step 3: D-Ribulose 5-phosphate <=> D-Ribose 5-phosphate. D-Ribose 5-phosphate <=> D-Ribulose 5-phosphate (R01056, EC 5.3.1.6). Catalysed by ribose 5-phosphate isomerase A: rpiA (BTN_2576).
6) D-Ribose 5-phosphate + D-Xylulose 5-phosphate <=> Sedoheptulose 7-phosphate + D-Glyceraldehyde 3-phosphate. Sedoheptulose 7-phosphate + D-Glyceraldehyde 3-phosphate <=> D-Ribose 5-phosphate + D-Xylulose 5-phosphate (R01641, EC 2.2.1.1). Catalysed by transketolase: BTN_3120, BTN_3121, tkt (BTN_499).
7) Sedoheptulose 7-phosphate + D-Glyceraldehyde 3-phosphate <=> D-Erythrose 4-phosphate + D-Fructose 6-phosphate (R08575, EC 2.2.1.2). Catalysed by transaldolase: tal (BTN_1971).
8) D-Erythrose 4-phosphate + D-Xylulose 5-phosphate <=> D-Fructose 6-phosphate + D-Glyceraldehyde 3-phosphate. D-Fructose 6-phosphate + D-Glyceraldehyde 3-phosphate <=> D-Erythrose 4-phosphate + D-Xylulose 5-phosphate (R01067, EC 2.2.1.1). Catalysed by transketolase: BTN_3120, BTN_3121, tkt.
9) D-Fructose 6-phosphate <=> alpha-D-Glucose 6-phosphate. alpha-D-Glucose 6-phosphate <=> D-Fructose 6-phosphate (R13199, EC 5.3.1.9). Catalysed by glucose-6-phosphate isomerase: BTN_2955.
10) alpha-D-Glucose 6-phosphate <=> beta-D-Glucose 6-phosphate (R02739, EC 5.3.1.9). Catalysed by glucose-6-phosphate isomerase: BTN_2955.

Valine/isoleucine biosynthesis, pyruvate => valine / 2-oxobutanoate => isoleucine (module M00019, complete in this genome):
1) Pyruvate <=> (S)-2-Acetolactate. (S)-2-Acetolactate + CO2 <=> 2 Pyruvate (R00226, EC 2.2.1.6). Catalysed by acetolactate synthase I/II/III large subunit: ilvB (BTN_2057), BTN_3429, BTN_4397, BTN_5277, BTN_935; acetolactate synthase I/III small subunit: ilvN (BTN_2058).
2) (S)-2-Acetolactate <=> 3-Hydroxy-3-methyl-2-oxobutanoic acid (R05071, EC 1.1.1.86). Catalysed by ketol-acid reductoisomerase: ilvC (BTN_2059), BTN_4500.
3) 3-Hydroxy-3-methyl-2-oxobutanoic acid => (R)-2,3-Dihydroxy-3-methylbutanoate. (R)-2,3-Dihydroxy-3-methylbutanoate + NADP+ <=> 3-Hydroxy-3-methyl-2-oxobutanoic acid + NADPH + H+ (R04440, EC 1.1.1.86). Catalysed by ketol-acid reductoisomerase: ilvC, BTN_4500.
  Alternative to steps 2-3: (S)-2-Acetolactate => (R)-2,3-Dihydroxy-3-methylbutanoate. (R)-2,3-Dihydroxy-3-methylbutanoate + NADP+ <=> (S)-2-Acetolactate + NADPH + H+ (R04439, EC 1.1.1.86). Catalysed by ketol-acid reductoisomerase: ilvC, BTN_4500.
